adenine salvage in an organism or community that the file does not name
Subsystem of 380_genome (pavan-kumar-s/community_modelling), a genome-scale metabolic model of an organism or community that the file does not name. It holds 3 reactions and 5 genes.

reaction | equation | compartment | EC | gene rule | PMID
GMP:diphosphate 5-phospho-alpha-D-ribosyltransferase | PRPP + Guanine → PPi + H+ + GMP | cytosol | 2.4.2.22 | NODE_1_287536_286961 | -
Adenine aminohydrolase | H2O + H+ + Adenine → NH3 + HYXN | cytosol | 3.5.4.2 | NODE_6_95103_96809 or NODE_8_140694_142466 or NODE_8_142583_144274 | -
XMP:pyrophosphate phosphoribosyltransferase | PRPP + XAN → PPi + H+ + XMP | cytosol | 2.4.2.22 | NODE_1_287536_286964 | -